Ubiquinone and other terpenoid-quinone biosynthesis in [Clostridium] sp. CAG:413 (metagenomic species pangenome msp_0343)
Subsystem of Gut microbiome atlas model msp_0343, a genome-scale metabolic model of [Clostridium] sp. CAG:413 (metagenomic species pangenome msp_0343). It holds 7 reactions.
The model file names no subsystems; reactions are grouped by the subsystem or pathway that their identifiers have in BiGG, VMH, KEGG or MetaCyc, so a group may be only a fragment of its pathway.

1. L-Tyrosine:2-oxoglutarate aminotransferase, EC 2.6.1.1, 2.6.1.1, 2.6.1.9, 2.6.1.5, 2.6.1.57, 2.6.1.9
   2-Oxoglutarate + L-Tyrosine ⇌ L-Glutamate + p-hydroxyphenylpyruvate  (cytosol)

2. 2-octaprenyl-6-hydroxyphenol methylase, EC 2.1.1.64
   S-Adenosyl-L-methionine + 2-Octaprenyl-6-hydroxyphenol → S-Adenosyl-homocysteine + H+ + 2-Octaprenyl-6-methoxyphenol  (cytosol)

3. 3-demethylubiquinone-9 3-o-methyltransferase, EC 2.1.1.64
   S-Adenosyl-L-methionine + 2-Octaprenyl-3-methyl-5-hydroxy-6-methoxy-1,4-benzoquinone ⇌ S-Adenosyl-homocysteine + Ubiquinone-8  (cytosol)

4. S-adenosyl-L-methionine:3-polyprenylcatechol 1-O-methyltransferase, EC 2.1.1.-
   S-Adenosyl-L-methionine + 3-Polyprenylcatechol ⇌ S-Adenosyl-homocysteine + 2-Polyprenyl-6-methoxyphenol  (cytosol)

5. rxn03397, EC 2.1.1.-
   S-Adenosyl-L-methionine + 2-Octaprenyl-6-methoxy-1,4-benzoquinone → S-Adenosyl-homocysteine + H+ + 2-Octaprenyl-3-methyl-6-methoxy-1,4-benzoquinone  (cytosol)

6. rxn04674, EC 2.1.1.-
   S-Adenosyl-L-methionine + Demethylphylloquinone → S-Adenosyl-homocysteine + H+ + Vitamin K1  (cytosol)

7. s-adenosylmethione:2-demethylmenaquinol methyltransferase, EC 2.1.1.-
   S-Adenosyl-L-methionine + H+ + 2dmmq7 → S-Adenosyl-homocysteine + mql7  (cytosol)